Cell Envelope Biosynthesis in Shigella dysenteriae Sd197 (genome 300267.13)
Subsystem of BiGGr 300267_13, a genome-scale metabolic model of Shigella dysenteriae Sd197 (genome 300267.13). It holds 138 reactions and 51 genes.

1. phosphoglucosamine mutase, EC 5.4.2.10
   alpha-D-glucosamine 1-phosphate(1-) ⇌ alpha-D-glucosamine 6-phosphate(1-)  (cytosol)
   Genes: FGGLJMMG_03664

2. glutamate racemase, EC 5.1.1.3
   D-glutamate(1-) ⇌ L-glutamate(1-)  (cytosol)
   Genes: FGGLJMMG_04088

3. DTDP-4-amino-4,6-dideoxy-D-glucose transaminase
   dTDP-4-dehydro-6-deoxy-alpha-D-glucose(2-) + L-glutamate(1-) → DTDP-4-amino-4,6-dideoxy-D-galactose + 2-oxoglutarate(2-)  (cytosol)
   Genes: FGGLJMMG_04293

4. DTDP-4-amino-4,6-dideoxy-D-glucose acetyltransferase
   DTDP-4-amino-4,6-dideoxy-D-galactose + acetyl-CoA(4-) → DTDP-4-acetamido-4,6-dideoxy-D-galactose + coenzyme A(4-) + hydron  (cytosol)
   Genes: FGGLJMMG_04294

5. DTDP-N-4-acetamido-4,6-dideoxy-D-galactose transferase
   DTDP-4-acetamido-4,6-dideoxy-D-galactose + beta-D-ManNAcA-(1->4)-alpha-D-GlcNAc-1-diphospho-ditrans,polycis-undecaprenol(3-) → dTDP(3-) + hydron + alpha-D-FucNAc4-(1->4)-beta-D-ManNAcA-(1->4)-D-GlcNAc-undecaprenyl diphosphate(3-)  (cytosol)
   Genes: FGGLJMMG_04291

6. UDP-N-acetylglucosamine diphosphorylase, EC 2.7.7.23
   N-acetyl-alpha-D-glucosamine 1-phosphate(2-) + hydron + UTP(4-) → diphosphate(3-) + UDP-N-acetyl-alpha-D-glucosamine(2-)  (cytosol)
   Genes: FGGLJMMG_04362

7. UDP-N-acetylglucosamine 1-carboxyvinyltransferase
   phosphonatoenolpyruvate + UDP-N-acetyl-alpha-D-glucosamine(2-) → phosphate + UDP-N-acetyl-3-O-(1-carboxylatovinyl)-alpha-D-glucosamine(3-)  (cytosol)
   Genes: FGGLJMMG_03677

8. UDP-N-acetylenolpyruvoylglucosamine reductase, EC 1.3.1.98
   hydron + NADPH(4-) + UDP-N-acetyl-3-O-(1-carboxylatovinyl)-alpha-D-glucosamine(3-) → NADP(3-) + UDP-N-acetyl-alpha-D-muramate(3-)  (cytosol)
   Genes: FGGLJMMG_04083

9. 3-oxoacyl-[acyl-carrier-protein] reductase (n-C12:0)
   3-Oxododecanoyl-[acyl-carrier protein] + hydron + NADPH(4-) ⇌ (R)-3-Hydroxydodecanoyl-[acyl-carrier protein] + NADP(3-)  (cytosol)
   Genes: FGGLJMMG_02246

10. 3-hydroxyacyl-[acyl-carrier-protein] dehydratase (n-C12:0)
   (R)-3-Hydroxydodecanoyl-[acyl-carrier protein] → Trans-Dodec-2-enoyl-[acyl-carrier protein] + H2O  (cytosol)
   Genes: FGGLJMMG_00206 or FGGLJMMG_00986

11. Enoyl-[acyl-carrier-protein] reductase (NADPH) (n-C12:0)
   Trans-Dodec-2-enoyl-[acyl-carrier protein] + hydron + NADPH(4-) → Dodecanoyl-ACP (n-C12:0ACP) + NADP(3-)  (cytosol)
   Genes: FGGLJMMG_01473

12. 3-oxoacyl-[acyl-carrier-protein] synthase (n-C14:0)
   Dodecanoyl-ACP (n-C12:0ACP) + Malonyl-[acyl-carrier protein] + hydron → 3-Oxotetradecanoyl-[acyl-carrier protein] + Acyl carrier protein + CO2  (cytosol)
   Genes: FGGLJMMG_02764 or FGGLJMMG_02244

13. 3-oxoacyl-[acyl-carrier-protein] reductase (n-C14:0)
   3-Oxotetradecanoyl-[acyl-carrier protein] + hydron + NADPH(4-) ⇌ (R)-3-Hydroxytetradecanoyl-[acyl-carrier protein] + NADP(3-)  (cytosol)
   Genes: FGGLJMMG_02246

14. 3-hydroxyacyl-[acyl-carrier-protein] dehydratase (n-C14:0)
   (R)-3-Hydroxytetradecanoyl-[acyl-carrier protein] → Trans-Tetradec-2-enoyl-[acyl-carrier protein] + H2O  (cytosol)
   Genes: FGGLJMMG_00986 or FGGLJMMG_00206

15. Enoyl-[acyl-carrier-protein] reductase (NADH) (n-C14:0)
   Trans-Tetradec-2-enoyl-[acyl-carrier protein] + hydron + NADH(2-) → Myristoyl-ACP (n-C14:0ACP) + NAD(1-)  (cytosol)
   Genes: FGGLJMMG_01473

16. 3-oxoacyl-[acyl-carrier-protein] synthase (n-C16:0)
   Malonyl-[acyl-carrier protein] + Myristoyl-ACP (n-C14:0ACP) + hydron → 3-Oxohexadecanoyl-[acyl-carrier protein] + Acyl carrier protein + CO2  (cytosol)
   Genes: FGGLJMMG_02764 or FGGLJMMG_02244

17. 3-oxoacyl-[acyl-carrier-protein] reductase (n-C16:0)
   3-Oxohexadecanoyl-[acyl-carrier protein] + hydron + NADPH(4-) ⇌ R-3-hydroxypalmitoyl-[acyl-carrier protein] + NADP(3-)  (cytosol)
   Genes: FGGLJMMG_02246

18. 3-hydroxyacyl-[acyl-carrier-protein] dehydratase (n-C16:0)
   R-3-hydroxypalmitoyl-[acyl-carrier protein] → Trans-Hexadec-2-enoyl-[acyl-carrier protein] + H2O  (cytosol)
   Genes: FGGLJMMG_00986 or FGGLJMMG_00206

19. Enoyl-[acyl-carrier-protein] reductase (NADPH) (n-C16:0)
   Trans-Hexadec-2-enoyl-[acyl-carrier protein] + hydron + NADPH(4-) → Palmitoyl-ACP (n-C16:0ACP) + NADP(3-)  (cytosol)
   Genes: FGGLJMMG_01473

20. 3-oxoacyl-[acyl-carrier-protein] synthase (n-C18:0)
   Malonyl-[acyl-carrier protein] + Palmitoyl-ACP (n-C16:0ACP) + hydron → 3-Oxooctadecanoyl-[acyl-carrier protein] + Acyl carrier protein + CO2  (cytosol)
   Genes: FGGLJMMG_02244 or FGGLJMMG_02764

21. 3-oxoacyl-[acyl-carrier-protein] reductase (n-C18:0)
   3-Oxooctadecanoyl-[acyl-carrier protein] + hydron + NADPH(4-) ⇌ (R)-3-Hydroxyoctadecanoyl-[acyl-carrier protein] + NADP(3-)  (cytosol)
   Genes: FGGLJMMG_02246

22. 3-hydroxyacyl-[acyl-carrier-protein] dehydratase (n-C18:0)
   (R)-3-Hydroxyoctadecanoyl-[acyl-carrier protein] → Trans-octadec-2-enoyl-[acyl-carrier protein] + H2O  (cytosol)
   Genes: FGGLJMMG_00986 or FGGLJMMG_00206

23. Enoyl-[acyl-carrier-protein] reductase (NADH) (n-C18:0)
   Trans-octadec-2-enoyl-[acyl-carrier protein] + hydron + NADH(2-) → Octadecanoyl-ACP (n-C18:0ACP) + NAD(1-)  (cytosol)
   Genes: FGGLJMMG_01473

24. UDPglucose 6-dehydrogenase, EC 1.1.1.22
   H2O + 2 NAD(1-) + UDP-alpha-D-glucose(2-) → 3 hydron + 2 NADH(2-) + UDP-alpha-D-glucuronate(3-)  (cytosol)
   Genes: FGGLJMMG_02433

25. glucose-1-phosphate thymidylyltransferase, EC 2.7.7.24
   dTTP(4-) + D-glucopyranose 1-phosphate(2-) + hydron → dTDP-alpha-D-glucose(2-) + diphosphate(3-)  (cytosol)
   Genes: FGGLJMMG_02424 or FGGLJMMG_04295

26. dTDPglucose 4,6-dehydratase, EC 4.2.1.46
   dTDP-alpha-D-glucose(2-) → dTDP-4-dehydro-6-deoxy-alpha-D-glucose(2-) + H2O  (cytosol)
   Genes: FGGLJMMG_04297 or FGGLJMMG_02422 or FGGLJMMG_04296

27. dTDP-4-dehydrorhamnose 3,5-epimerase, EC 5.1.3.13
   dTDP-4-dehydro-6-deoxy-alpha-D-glucose(2-) → dTDP-4-dehydro-beta-L-rhamnose(2-)  (cytosol)
   Genes: GAP

28. dTDP-4-dehydrorhamnose reductase, EC 1.1.1.133
   dTDP-4-dehydro-beta-L-rhamnose(2-) + hydron + NADPH(4-) → dTDP-6-deoxy-beta-L-mannose(2-) + NADP(3-)  (cytosol)
   Genes: FGGLJMMG_02423

29. 3-oxoacyl-[acyl-carrier-protein] reductase (n-C6:0)
   3-Oxohexanoyl-[acyl-carrier protein] + hydron + NADPH(4-) ⇌ (R)-3-Hydroxyhexanoyl-[acyl-carrier protein] + NADP(3-)  (cytosol)
   Genes: FGGLJMMG_02246

30. 3-hydroxyacyl-[acyl-carrier-protein] dehydratase (n-C6:0)
   (R)-3-Hydroxyhexanoyl-[acyl-carrier protein] → Trans-Hex-2-enoyl-[acyl-carrier protein] + H2O  (cytosol)
   Genes: FGGLJMMG_00986 or FGGLJMMG_00206

31. Enoyl-[acyl-carrier-protein] reductase (NADPH) (n-C6:0)
   Trans-Hex-2-enoyl-[acyl-carrier protein] + hydron + NADPH(4-) → Hexanoyl-ACP (n-C6:0ACP) + NADP(3-)  (cytosol)
   Genes: FGGLJMMG_01473

32. 3-oxoacyl-[acyl-carrier-protein] synthase (n-C8:0)
   Hexanoyl-ACP (n-C6:0ACP) + Malonyl-[acyl-carrier protein] + hydron → 3-Oxooctanoyl-[acyl-carrier protein] + Acyl carrier protein + CO2  (cytosol)
   Genes: FGGLJMMG_02764 or FGGLJMMG_02244

33. 3-oxoacyl-[acyl-carrier-protein] reductase (n-C8:0)
   3-Oxooctanoyl-[acyl-carrier protein] + hydron + NADPH(4-) ⇌ (R)-3-Hydroxyoctanoyl-[acyl-carrier protein] + NADP(3-)  (cytosol)
   Genes: FGGLJMMG_02246

34. 3-hydroxyacyl-[acyl-carrier-protein] dehydratase (n-C8:0)
   (R)-3-Hydroxyoctanoyl-[acyl-carrier protein] → Trans-Oct-2-enoyl-[acyl-carrier protein] + H2O  (cytosol)
   Genes: FGGLJMMG_00986 or FGGLJMMG_00206

35. Enoyl-[acyl-carrier-protein] reductase (NADPH) (n-C8:0)
   Trans-Oct-2-enoyl-[acyl-carrier protein] + hydron + NADPH(4-) → Octanoyl-ACP (n-C8:0ACP) + NADP(3-)  (cytosol)
   Genes: FGGLJMMG_01473

36. 3-oxoacyl-[acyl-carrier-protein] synthase (n-C10:0)
   Malonyl-[acyl-carrier protein] + Octanoyl-ACP (n-C8:0ACP) + hydron → 3-Oxodecanoyl-[acyl-carrier protein] + Acyl carrier protein + CO2  (cytosol)
   Genes: FGGLJMMG_02764 or FGGLJMMG_02244

37. 3-oxoacyl-[acyl-carrier-protein] reductase (n-C10:0)
   3-Oxodecanoyl-[acyl-carrier protein] + hydron + NADPH(4-) ⇌ (R)-3-Hydroxydecanoyl-[acyl-carrier protein] + NADP(3-)  (cytosol)
   Genes: FGGLJMMG_02246

38. 3-hydroxyacyl-[acyl-carrier-protein] dehydratase (n-C10:0)
   (R)-3-Hydroxydecanoyl-[acyl-carrier protein] → Trans-Dec-2-enoyl-[acyl-carrier protein] + H2O  (cytosol)
   Genes: FGGLJMMG_00986 or FGGLJMMG_00206

39. Trans-2-decenoyl-ACP isomerase
   Trans-Dec-2-enoyl-[acyl-carrier protein] ⇌ Cis-dec-3-enoyl-[acyl-carrier protein] (n-C10:1)  (cytosol)
   Genes: FGGLJMMG_00986

40. 3-oxoacyl-[acyl-carrier-protein] synthase (n-C12:1)
   Cis-dec-3-enoyl-[acyl-carrier protein] (n-C10:1) + Malonyl-[acyl-carrier protein] + hydron → 3-oxo-cis-dodec-5-enoyl-[acyl-carrier protein] + Acyl carrier protein + CO2  (cytosol)
   Genes: FGGLJMMG_02764

41. 3-oxoacyl-[acyl-carrier-protein] reductase (n-C12:1)
   3-oxo-cis-dodec-5-enoyl-[acyl-carrier protein] + hydron + NADPH(4-) → (R)-3-hydroxy-cis-dodec-5-enoyl-[acyl-carrier protein] + NADP(3-)  (cytosol)
   Genes: FGGLJMMG_02246

42. 3-hydroxyacyl-[acyl-carrier-protein] dehydratase (n-C12:1)
   (R)-3-hydroxy-cis-dodec-5-enoyl-[acyl-carrier protein] → Trans-3-cis-5-dodecenoyl-[acyl-carrier protein] + H2O  (cytosol)
   Genes: FGGLJMMG_00986 or FGGLJMMG_00206

43. Enoyl-[acyl-carrier-protein] reductase (NADPH) (n-C12:1)
   Trans-3-cis-5-dodecenoyl-[acyl-carrier protein] + hydron + NADPH(4-) → Cis-dodec-5-enoyl-[acyl-carrier protein] (n-C12:1) + NADP(3-)  (cytosol)
   Genes: FGGLJMMG_01473

44. 3-oxoacyl-[acyl-carrier-protein] synthase (n-C14:1)
   Cis-dodec-5-enoyl-[acyl-carrier protein] (n-C12:1) + Malonyl-[acyl-carrier protein] + hydron → 3-oxo-cis-myristol-7-eoyl-[acyl-carrier protein] + Acyl carrier protein + CO2  (cytosol)
   Genes: FGGLJMMG_02764

45. 3-oxoacyl-[acyl-carrier-protein] reductase (n-C14:1)
   3-oxo-cis-myristol-7-eoyl-[acyl-carrier protein] + hydron + NADPH(4-) → (R)-3-hydroxy-cis-myristol-7-eoyl-[acyl-carrier protein] + NADP(3-)  (cytosol)
   Genes: FGGLJMMG_02246

46. 3-hydroxyacyl-[acyl-carrier-protein] dehydratase (n-C14:1)
   (R)-3-hydroxy-cis-myristol-7-eoyl-[acyl-carrier protein] → Trans-3-cis-7-myristoleoyl-[acyl-carrier protein] + H2O  (cytosol)
   Genes: FGGLJMMG_00986 or FGGLJMMG_00206

47. Enoyl-[acyl-carrier-protein] reductase (NADPH) (n-C14:1)
   Trans-3-cis-7-myristoleoyl-[acyl-carrier protein] + hydron + NADPH(4-) → Cis-tetradec-7-enoyl-[acyl-carrier protein] (n-C14:1) + NADP(3-)  (cytosol)
   Genes: FGGLJMMG_01473

48. 3-oxoacyl-[acyl-carrier-protein] synthase (n-C16:1)
   Malonyl-[acyl-carrier protein] + Cis-tetradec-7-enoyl-[acyl-carrier protein] (n-C14:1) + hydron → 3-oxo-cis-palm-9-eoyl-[acyl-carrier protein] + Acyl carrier protein + CO2  (cytosol)
   Genes: FGGLJMMG_02764

49. 3-oxoacyl-[acyl-carrier-protein] reductase (n-C16:1)
   3-oxo-cis-palm-9-eoyl-[acyl-carrier protein] + hydron + NADPH(4-) → (R)-3-hydroxy-cis-palm-9-eoyl-[acyl-carrier protein] + NADP(3-)  (cytosol)
   Genes: FGGLJMMG_02246

50. 3-hydroxyacyl-[acyl-carrier-protein] dehydratase (n-C16:1)
   (R)-3-hydroxy-cis-palm-9-eoyl-[acyl-carrier protein] → Trans-3-cis-9-palmitoleoyl-[acyl-carrier protein] + H2O  (cytosol)
   Genes: FGGLJMMG_00986 or FGGLJMMG_00206

51. Enoyl-[acyl-carrier-protein] reductase (NADH) (n-C16:1)
   Trans-3-cis-9-palmitoleoyl-[acyl-carrier protein] + hydron + NADH(2-) → Cis-hexadec-9-enoyl-[acyl-carrier protein] (n-C16:1) + NAD(1-)  (cytosol)
   Genes: FGGLJMMG_01473

52. 3-oxoacyl-[acyl-carrier-protein] synthase (n-C18:1)
   Cis-hexadec-9-enoyl-[acyl-carrier protein] (n-C16:1) + Malonyl-[acyl-carrier protein] + hydron → 3-oxo-cis-vacc-11-enoyl-[acyl-carrier protein] + Acyl carrier protein + CO2  (cytosol)
   Genes: FGGLJMMG_02244

53. 3-oxoacyl-[acyl-carrier-protein] reductase (n-C18:1)
   3-oxo-cis-vacc-11-enoyl-[acyl-carrier protein] + hydron + NADPH(4-) → (R)-3-hydroxy-cis-vacc-11-enoyl-[acyl-carrier protein] + NADP(3-)  (cytosol)
   Genes: FGGLJMMG_02246

54. 3-hydroxyacyl-[acyl-carrier-protein] dehydratase (n-C18:1)
   (R)-3-hydroxy-cis-vacc-11-enoyl-[acyl-carrier protein] → Trans-3-cis-11-vacceoyl-[acyl-carrier protein] + H2O  (cytosol)
   Genes: FGGLJMMG_00986 or FGGLJMMG_00206

55. Enoyl-[acyl-carrier-protein] reductase (NADH) (n-C18:1)
   Trans-3-cis-11-vacceoyl-[acyl-carrier protein] + hydron + NADH(2-) → Cis-octadec-11-enoyl-[acyl-carrier protein] (n-C18:1) + NAD(1-)  (cytosol)
   Genes: FGGLJMMG_01473

56. UDP-N-acetyl-D-mannosamine oxidoreductase, EC 1.1.1.336
   H2O + 2 NAD(1-) + UDP-N-acetyl-alpha-D-mannosamine(2-) → 3 hydron + 2 NADH(2-) + UDP-N-acetyl-alpha-D-mannosaminouronate(3-)  (cytosol)
   Genes: FGGLJMMG_04298

57. UTP-glucose-1-phosphate uridylyltransferase (irreversible), EC 2.7.7.64, 2.7.7.9
   D-glucopyranose 1-phosphate(2-) + hydron + UTP(4-) → diphosphate(3-) + UDP-alpha-D-glucose(2-)  (cytosol)
   Genes: FGGLJMMG_02421

58. undecaprenyl-phosphate glucose phosphotransferase
   ditrans,polycis-undecaprenyl phosphate(2-) + UDP-alpha-D-glucose(2-) ⇌ alpha-D-glucosyl ditrans,polycis-undecaprenyl diphosphate(2-) + uridine 5'-monophosphate(2-)  (cytosol)
   Genes: GAP

59. D-alanine-D-alanine ligase (reversible), EC 6.3.2.4
   2 D-alanine + ATP(4-) ⇌ ADP(3-) + D-alanyl-D-alanine zwitterion + hydron + phosphate  (cytosol)
   Genes: FGGLJMMG_00393 or FGGLJMMG_00126

60. UDP-N-acetylmuramoyl-L-alanyl-D-glutamyl-meso-2,6-diaminopimeloyl-D-alanyl-D-alanine synthetase, EC 6.3.2.10
   D-alanyl-D-alanine zwitterion + ATP(4-) + UDP-N-acetyl-alpha-D-muramoyl-L-alanyl-D-gamma-glutamyl-meso-2,6-diaminoheptanedioate(4-) → ADP(3-) + hydron + phosphate + UDP-N-acetylmuramoyl-L-alanyl-gamma-D-glutamyl-meso-2,6-diaminopimeloyl-D-alanyl-D-alaninate(4-)  (cytosol)
   Genes: FGGLJMMG_00120

61. Enoyl-[acyl-carrier-protein] reductase (NADH) (n-C14:1)
   Trans-3-cis-7-myristoleoyl-[acyl-carrier protein] + hydron + NADH(2-) → Cis-tetradec-7-enoyl-[acyl-carrier protein] (n-C14:1) + NAD(1-)  (cytosol)
   Genes: FGGLJMMG_01473

62. Fatty-acyl-ACP hydrolase
   Cis-tetradec-7-enoyl-[acyl-carrier protein] (n-C14:1) + H2O → Acyl carrier protein + hydron + myristoleate  (cytosol)
   Genes: FGGLJMMG_00349

63. Acyl-[acyl-carrier-protein] synthetase (n-C14:0)
   Acyl carrier protein + ATP(4-) + tetradecanoate → Myristoyl-ACP (n-C14:0ACP) + adenosine 5'-monophosphate(2-) + diphosphate(3-)  (cytosol)
   Genes: FGGLJMMG_02245 and FGGLJMMG_03346

64. Fatty-acyl-ACP hydrolase
   Myristoyl-ACP (n-C14:0ACP) + H2O → Acyl carrier protein + hydron + tetradecanoate  (cytosol)
   Genes: FGGLJMMG_00349

65. Acyl-[acyl-carrier-protein] synthetase  (n-C14:1)
   Acyl carrier protein + ATP(4-) + myristoleate → Cis-tetradec-7-enoyl-[acyl-carrier protein] (n-C14:1) + adenosine 5'-monophosphate(2-) + diphosphate(3-)  (cytosol)
   Genes: FGGLJMMG_02245 and FGGLJMMG_03346

66. Acyl-[acyl-carrier-protein] synthetase  (n-C16:0)
   Acyl carrier protein + ATP(4-) + hexadecanoate → Palmitoyl-ACP (n-C16:0ACP) + adenosine 5'-monophosphate(2-) + diphosphate(3-)  (cytosol)
   Genes: FGGLJMMG_02245 and FGGLJMMG_03346

67. Fatty-acyl-ACP hydrolase
   Palmitoyl-ACP (n-C16:0ACP) + H2O → Acyl carrier protein + hydron + hexadecanoate  (cytosol)
   Genes: FGGLJMMG_00349

68. Acyl-[acyl-carrier-protein] synthetase  (n-C16:1)
   Acyl carrier protein + ATP(4-) + palmitoleate → Cis-hexadec-9-enoyl-[acyl-carrier protein] (n-C16:1) + adenosine 5'-monophosphate(2-) + diphosphate(3-)  (cytosol)
   Genes: FGGLJMMG_03346 and FGGLJMMG_02245

69. Fatty-acyl-ACP hydrolase
   Cis-hexadec-9-enoyl-[acyl-carrier protein] (n-C16:1) + H2O → Acyl carrier protein + hydron + palmitoleate  (cytosol)
   Genes: FGGLJMMG_00349

70. Acyl-[acyl-carrier-protein] synthetase  (n-C18:1)
   Acyl carrier protein + ATP(4-) + oleate → Cis-octadec-11-enoyl-[acyl-carrier protein] (n-C18:1) + adenosine 5'-monophosphate(2-) + diphosphate(3-)  (cytosol)
   Genes: FGGLJMMG_02245 and FGGLJMMG_03346

71. Acyl-[acyl-carrier-protein] synthetase  (n-C10:0)
   Acyl carrier protein + ATP(4-) + decanoate → Decanoyl-ACP (n-C10:0ACP) + adenosine 5'-monophosphate(2-) + diphosphate(3-)  (cytosol)
   Genes: FGGLJMMG_02245 and FGGLJMMG_03346

72. 3-oxoacyl-[acyl-carrier-protein] synthase (n-C12:0)
   Decanoyl-ACP (n-C10:0ACP) + Malonyl-[acyl-carrier protein] + hydron → 3-Oxododecanoyl-[acyl-carrier protein] + Acyl carrier protein + CO2  (cytosol)
   Genes: FGGLJMMG_02244 or FGGLJMMG_02764

73. Acyl-[acyl-carrier-protein] synthetase  (n-C8:0)
   Acyl carrier protein + ATP(4-) + octanoate → Octanoyl-ACP (n-C8:0ACP) + adenosine 5'-monophosphate(2-) + diphosphate(3-)  (cytosol)
   Genes: FGGLJMMG_02245 and FGGLJMMG_03346

74. Fatty-acyl-ACP hydrolase
   Octanoyl-ACP (n-C8:0ACP) + H2O → Acyl carrier protein + hydron + octanoate  (cytosol)
   Genes: FGGLJMMG_00349

75. Acyl-[acyl-carrier-protein] synthetase  (n-C18:0)
   Acyl carrier protein + ATP(4-) + octadecanoate → Octadecanoyl-ACP (n-C18:0ACP) + adenosine 5'-monophosphate(2-) + diphosphate(3-)  (cytosol)
   Genes: FGGLJMMG_02245 and FGGLJMMG_03346

76. Acyl-[acyl-carrier-protein] synthetase  (n-C12:0)
   Acyl carrier protein + ATP(4-) + dodecanoate → Dodecanoyl-ACP (n-C12:0ACP) + adenosine 5'-monophosphate(2-) + diphosphate(3-)  (cytosol)
   Genes: FGGLJMMG_02245 and FGGLJMMG_03346

77. Fatty-acyl-ACP hydrolase
   Dodecanoyl-ACP (n-C12:0ACP) + H2O → Acyl carrier protein + dodecanoate + hydron  (cytosol)
   Genes: FGGLJMMG_00349

78. Enoyl-[acyl-carrier-protein] reductase (NADPH) (n-C18:1)
   Trans-3-cis-11-vacceoyl-[acyl-carrier protein] + hydron + NADPH(4-) → Cis-octadec-11-enoyl-[acyl-carrier protein] (n-C18:1) + NADP(3-)  (cytosol)
   Genes: FGGLJMMG_01473

79. 3-oxoacyl-[acyl-carrier-protein] reductase (n-C4:0)
   Acetoacetyl-ACP + hydron + NADPH(4-) ⇌ (3R)-3-Hydroxyacyl-[acyl-carrier protein] + NADP(3-)  (cytosol)
   Genes: FGGLJMMG_02246

80. 3-hydroxyacyl-[acyl-carrier-protein] dehydratase (n-C4:0)
   (3R)-3-Hydroxyacyl-[acyl-carrier protein] → But-2-enoyl-[acyl-carrier protein] + H2O  (cytosol)
   Genes: FGGLJMMG_00986 or FGGLJMMG_00206

81. Enoyl-[acyl-carrier-protein] reductase (NADPH) (n-C4:0)
   But-2-enoyl-[acyl-carrier protein] + hydron + NADPH(4-) → Butyryl-ACP (n-C4:0ACP) + NADP(3-)  (cytosol)
   Genes: FGGLJMMG_01473

82. 3-oxoacyl-[acyl-carrier-protein] synthase (n-C6:0)
   Butyryl-ACP (n-C4:0ACP) + Malonyl-[acyl-carrier protein] + hydron → 3-Oxohexanoyl-[acyl-carrier protein] + Acyl carrier protein + CO2  (cytosol)
   Genes: FGGLJMMG_02244 or FGGLJMMG_02764

83. Enoyl-[acyl-carrier-protein] reductase (NADH) (n-C4:0)
   But-2-enoyl-[acyl-carrier protein] + hydron + NADH(2-) → Butyryl-ACP (n-C4:0ACP) + NAD(1-)  (cytosol)
   Genes: FGGLJMMG_01473

84. Enoyl-[acyl-carrier-protein] reductase (NADPH) (n-C18:0)
   Trans-octadec-2-enoyl-[acyl-carrier protein] + hydron + NADPH(4-) → Octadecanoyl-ACP (n-C18:0ACP) + NADP(3-)  (cytosol)
   Genes: FGGLJMMG_01473

85. Enoyl-[acyl-carrier-protein] reductase (NADPH) (n-C16:1)
   Trans-3-cis-9-palmitoleoyl-[acyl-carrier protein] + hydron + NADPH(4-) → Cis-hexadec-9-enoyl-[acyl-carrier protein] (n-C16:1) + NADP(3-)  (cytosol)
   Genes: FGGLJMMG_01473

86. Enoyl-[acyl-carrier-protein] reductase (NADPH) (n-C10:0)
   Trans-Dec-2-enoyl-[acyl-carrier protein] + hydron + NADPH(4-) → Decanoyl-ACP (n-C10:0ACP) + NADP(3-)  (cytosol)
   Genes: FGGLJMMG_01473

87. Fatty-acyl-ACP hydrolase
   Decanoyl-ACP (n-C10:0ACP) + H2O → Acyl carrier protein + decanoate + hydron  (cytosol)
   Genes: FGGLJMMG_00349

88. Enoyl-[acyl-carrier-protein] reductase (NADH) (n-C12:1)
   Trans-3-cis-5-dodecenoyl-[acyl-carrier protein] + hydron + NADH(2-) → Cis-dodec-5-enoyl-[acyl-carrier protein] (n-C12:1) + NAD(1-)  (cytosol)
   Genes: FGGLJMMG_01473

89. Enoyl-[acyl-carrier-protein] reductase (NADH) (n-C10:0)
   Trans-Dec-2-enoyl-[acyl-carrier protein] + hydron + NADH(2-) → Decanoyl-ACP (n-C10:0ACP) + NAD(1-)  (cytosol)
   Genes: FGGLJMMG_01473

90. Enoyl-[acyl-carrier-protein] reductase (NADH) (n-C12:0)
   Trans-Dodec-2-enoyl-[acyl-carrier protein] + hydron + NADH(2-) → Dodecanoyl-ACP (n-C12:0ACP) + NAD(1-)  (cytosol)
   Genes: FGGLJMMG_01473

91. Enoyl-[acyl-carrier-protein] reductase (NADH) (n-C16:0)
   Trans-Hexadec-2-enoyl-[acyl-carrier protein] + hydron + NADH(2-) → Palmitoyl-ACP (n-C16:0ACP) + NAD(1-)  (cytosol)
   Genes: FGGLJMMG_01473

92. Enoyl-[acyl-carrier-protein] reductase (NADPH) (n-C14:0)
   Trans-Tetradec-2-enoyl-[acyl-carrier protein] + hydron + NADPH(4-) → Myristoyl-ACP (n-C14:0ACP) + NADP(3-)  (cytosol)
   Genes: FGGLJMMG_01473

93. Enoyl-[acyl-carrier-protein] reductase (NADH) (n-C6:0)
   Trans-Hex-2-enoyl-[acyl-carrier protein] + hydron + NADH(2-) → Hexanoyl-ACP (n-C6:0ACP) + NAD(1-)  (cytosol)
   Genes: FGGLJMMG_01473

94. Enoyl-[acyl-carrier-protein] reductase (NADH) (n-C8:0)
   Trans-Oct-2-enoyl-[acyl-carrier protein] + hydron + NADH(2-) → Octanoyl-ACP (n-C8:0ACP) + NAD(1-)  (cytosol)
   Genes: FGGLJMMG_01473

95. GDP-4-oxo-L-fucose reductase, EC 1.1.1.271
   GDP-4-dehydro-6-deoxy-alpha-D-mannose(2-) + hydron + NADPH(4-) → GDP-beta-L-fucose(2-) + NADP(3-)  (cytosol)
   Genes: GAP

96. mannose-1-phosphate guanylyltransferase (GDP), EC 2.7.7.22
   GDP(3-) + hydron + alpha-D-mannose 1-phosphate(2-) → GDP-alpha-D-mannose(2-) + phosphate  (cytosol)
   Genes: GAP

97. GDP-mannose phyrophosphatase, EC 3.6.1.-, 3.6.1.21
   GDP-alpha-D-mannose(2-) + H2O → guanosine 5'-monophosphate(2-) + 2 hydron + alpha-D-mannose 1-phosphate(2-)  (cytosol)
   Genes: FGGLJMMG_02913

98. GDP-D-mannose dehydratase
   GDP-alpha-D-mannose(2-) → Ecoli_panGEMs__gdpofuc_DUP1 + H2O  (cytosol)
   Genes: GAP

99. GDP-4-dehydro-6-deoxy-D-mannose epimerase
   Ecoli_panGEMs__gdpofuc_DUP1 → GDP-4-dehydro-6-deoxy-alpha-D-mannose(2-)  (cytosol)
   Genes: GAP

100. GDP-mannose mannosyl hydrolase
   GDP-alpha-D-mannose(2-) + H2O → GDP(3-) + hydron + D-mannopyranose  (cytosol)
   Genes: GAP

101. phospho-N-acetylmuramoyl-pentapeptide-transferase (meso-2,6-diaminopimelate), EC 2.7.8.13
   ditrans,polycis-undecaprenyl phosphate(2-) + UDP-N-acetylmuramoyl-L-alanyl-gamma-D-glutamyl-meso-2,6-diaminopimeloyl-D-alanyl-D-alaninate(4-) → undecaprenyldiphospho-N-acetylmuramoyl-L-alanyl-D-gamma-glutamyl-meso-2,6-diaminopimeloyl-D-alanyl-D-alanine(4-) + uridine 5'-monophosphate(2-)  (cytosol)
   Genes: FGGLJMMG_00121

102. UDP-N-acetylglucosamine-N-acetylmuramyl-(pentapeptide)pyrophosphoryl-undecaprenol N-acetylglucosamine transferase, EC 2.4.1.227
   UDP-N-acetyl-alpha-D-glucosamine(2-) + undecaprenyldiphospho-N-acetylmuramoyl-L-alanyl-D-gamma-glutamyl-meso-2,6-diaminopimeloyl-D-alanyl-D-alanine(4-) → hydron + undecaprenyldiphospho-N-acetyl-(N-acetylglucosaminyl)muramoyl-L-alanyl-D-gamma-glutamyl-meso-2,6-diaminopimeloyl-D-alanyl-D-alanine(4-) + UDP(3-)  (cytosol)
   Genes: FGGLJMMG_00124

103. Poly-?-1,6-N-acetyl-D-glucosamine synthase
   Poly-?-1,6-N-acetyl-D-glucosamine + UDP(3-) ⇌ UDP-N-acetyl-alpha-D-glucosamine(2-)  (cytosol)
   Genes: GAP

104. UDP-N-acetylglucosamine 2-epimerase, EC 5.1.3.14
   UDP-N-acetyl-alpha-D-glucosamine(2-) ⇌ UDP-N-acetyl-alpha-D-mannosamine(2-)  (cytosol)
   Genes: FGGLJMMG_04299

105. UDP-N-acetylglucosamine:undecaprenylphosphate N-acetylglucosamine -1-phosphate transferase
   UDP-N-acetyl-alpha-D-glucosamine(2-) + ditrans,polycis-undecaprenyl phosphate(2-) → uridine 5'-monophosphate(2-) + N-acetyl-alpha-D-glucosaminyl-1-diphospho-ditrans,polycis-undecaprenol(2-)  (cytosol)
   Genes: FGGLJMMG_04301

106. UDP-N-acetyl-D-mannosaminuronic acid transferase, EC 2.4.1.180
   UDP-N-acetyl-alpha-D-mannosaminouronate(3-) + N-acetyl-alpha-D-glucosaminyl-1-diphospho-ditrans,polycis-undecaprenol(2-) → hydron + UDP(3-) + beta-D-ManNAcA-(1->4)-alpha-D-GlcNAc-1-diphospho-ditrans,polycis-undecaprenol(3-)  (cytosol)
   Genes: FGGLJMMG_04289

107. UDP-N-acetylmuramoyl-L-alanine synthetase, EC 6.3.2.8
   L-alanine + ATP(4-) + UDP-N-acetyl-alpha-D-muramate(3-) → ADP(3-) + hydron + phosphate + UDP-N-acetylmuramoyl-L-alaninate(3-)  (cytosol)
   Genes: FGGLJMMG_00125

108. UDP-N-acetylmuramoyl-L-alanyl-D-glutamate synthetase, EC 6.3.2.9
   ATP(4-) + D-glutamate(1-) + UDP-N-acetylmuramoyl-L-alaninate(3-) → ADP(3-) + hydron + phosphate + UDP-N-acetyl-alpha-D-muramoyl-L-alanyl-D-glutamate(4-)  (cytosol)
   Genes: FGGLJMMG_00122

109. UDP-N-acetylmuramoyl-L-alanyl-D-glutamyl-meso-2,6-diaminopimelate synthetase, EC 6.3.2.13
   meso-2,6-diaminopimelic acid dizwitterion + ATP(4-) + UDP-N-acetyl-alpha-D-muramoyl-L-alanyl-D-glutamate(4-) → ADP(3-) + hydron + phosphate + UDP-N-acetyl-alpha-D-muramoyl-L-alanyl-D-gamma-glutamyl-meso-2,6-diaminoheptanedioate(4-)  (cytosol)
   Genes: FGGLJMMG_00119

110. fatty-acid-CoA ligase (hexadecanoate transport via vectoral Co-A coupling)
   ATP(4-) [cytosol] + coenzyme A(4-) [cytosol] + hydron [periplasm] + hexadecanoate [periplasm] → adenosine 5'-monophosphate(2-) [cytosol] + hydron [cytosol] + palmitoyl-CoA(4-) [cytosol] + diphosphate(3-) [cytosol]
   Genes: FGGLJMMG_01958 or FGGLJMMG_01863

111. fatty-acid-CoA thioesterase (hexadecanoate), EC 3.1.2.2, 3.1.2.22
   H2O + palmitoyl-CoA(4-) → coenzyme A(4-) + hydron + hexadecanoate  (cytosol)
   Genes: FGGLJMMG_00420

112. fatty-acid-CoA ligase (octadecanoate transport via vectoral Co-A coupling)
   ATP(4-) [cytosol] + coenzyme A(4-) [cytosol] + hydron [periplasm] + octadecanoate [periplasm] → adenosine 5'-monophosphate(2-) [cytosol] + hydron [cytosol] + diphosphate(3-) [cytosol] + stearoyl-CoA(4-) [cytosol]
   Genes: FGGLJMMG_01958 or FGGLJMMG_01863

113. fatty-acid-CoA thioesterase (octadecanoate), EC 3.1.2.2
   H2O + stearoyl-CoA(4-) → coenzyme A(4-) + hydron + octadecanoate  (cytosol)
   Genes: FGGLJMMG_00420

114. fatty-acid-CoA ligase (octanoate transport via vectoral Co-A coupling)
   ATP(4-) [cytosol] + coenzyme A(4-) [cytosol] + hydron [periplasm] + octanoate [periplasm] → adenosine 5'-monophosphate(2-) [cytosol] + hydron [cytosol] + octanoyl-CoA(4-) [cytosol] + diphosphate(3-) [cytosol]
   Genes: FGGLJMMG_01863 or FGGLJMMG_01958

115. fatty-acid-CoA thioesterase (octanoate)
   H2O + octanoyl-CoA(4-) → coenzyme A(4-) + hydron + octanoate  (cytosol)
   Genes: FGGLJMMG_00420

116. fatty-acid-CoA ligase (hexanoate transport via vectoral Co-A coupling)
   ATP(4-) [cytosol] + coenzyme A(4-) [cytosol] + hydron [periplasm] + hexanoate [periplasm] → adenosine 5'-monophosphate(2-) [cytosol] + hydron [cytosol] + hexanoyl-CoA(4-) [cytosol] + diphosphate(3-) [cytosol]
   Genes: FGGLJMMG_01863 or FGGLJMMG_01958

117. fatty-acid-CoA thioesterase (hexanoate)
   H2O + hexanoyl-CoA(4-) → coenzyme A(4-) + hydron + hexanoate  (cytosol)
   Genes: FGGLJMMG_00420

118. fatty-acid-CoA ligase (decanoate transport via vectoral Co-A coupling)
   ATP(4-) [cytosol] + coenzyme A(4-) [cytosol] + decanoate [periplasm] + hydron [periplasm] → adenosine 5'-monophosphate(2-) [cytosol] + decanoyl-CoA(4-) [cytosol] + hydron [cytosol] + diphosphate(3-) [cytosol]
   Genes: FGGLJMMG_01863 or FGGLJMMG_01958

119. fatty-acid-CoA thioesterase (decanoate), EC 3.1.2.2
   decanoyl-CoA(4-) + H2O → coenzyme A(4-) + decanoate + hydron  (cytosol)
   Genes: FGGLJMMG_00420

120. fatty-acid-CoA ligase (dodecanoate transport via vectoral Co-A coupling)
   ATP(4-) [cytosol] + coenzyme A(4-) [cytosol] + dodecanoate [periplasm] + hydron [periplasm] → adenosine 5'-monophosphate(2-) [cytosol] + lauroyl-CoA(4-) [cytosol] + hydron [cytosol] + diphosphate(3-) [cytosol]
   Genes: FGGLJMMG_01958 or FGGLJMMG_01863

121. fatty-acid-CoA thioesterase (dodecanoate), EC 3.1.2.2
   lauroyl-CoA(4-) + H2O → coenzyme A(4-) + dodecanoate + hydron  (cytosol)
   Genes: FGGLJMMG_00420

122. fatty-acid-CoA ligase (tetradecanoate transport via vectoral Co-A coupling)
   ATP(4-) [cytosol] + coenzyme A(4-) [cytosol] + hydron [periplasm] + tetradecanoate [periplasm] → adenosine 5'-monophosphate(2-) [cytosol] + hydron [cytosol] + diphosphate(3-) [cytosol] + myristoyl-CoA(4-) [cytosol]
   Genes: FGGLJMMG_01958 or FGGLJMMG_01863

123. fatty-acid-CoA thioesterase (tetradecanoate), EC 3.1.2.2
   H2O + myristoyl-CoA(4-) → coenzyme A(4-) + hydron + tetradecanoate  (cytosol)
   Genes: FGGLJMMG_00420

124. fatty-acid-CoA ligase (octadecenoate transport via vectoral Co-A coupling)
   ATP(4-) [cytosol] + coenzyme A(4-) [cytosol] + hydron [periplasm] + oleate [periplasm] → adenosine 5'-monophosphate(2-) [cytosol] + hydron [cytosol] + oleoyl-CoA(4-) [cytosol] + diphosphate(3-) [cytosol]
   Genes: FGGLJMMG_01863 or FGGLJMMG_01958

125. fatty-acid-CoA thioesterase (octadecenoate)
   H2O + oleoyl-CoA(4-) → coenzyme A(4-) + hydron + oleate  (cytosol)
   Genes: FGGLJMMG_00420

126. fatty-acid-CoA ligase (tetradecenoate transport via vectoral Co-A coupling)
   ATP(4-) [cytosol] + coenzyme A(4-) [cytosol] + hydron [periplasm] + myristoleate [periplasm] → adenosine 5'-monophosphate(2-) [cytosol] + hydron [cytosol] + diphosphate(3-) [cytosol] + (9Z)-myristoleoyl-CoA(4-) [cytosol]
   Genes: FGGLJMMG_01958 or FGGLJMMG_01863

127. fatty-acid-CoA thioesterase (tetradecenoate)
   H2O + (9Z)-myristoleoyl-CoA(4-) → coenzyme A(4-) + hydron + myristoleate  (cytosol)
   Genes: FGGLJMMG_00420

128. fatty-acid-CoA ligase (hexadecenoate transport via vectoral Co-A coupling)
   ATP(4-) [cytosol] + coenzyme A(4-) [cytosol] + hydron [periplasm] + palmitoleate [periplasm] → adenosine 5'-monophosphate(2-) [cytosol] + hydron [cytosol] + palmitoleoyl-CoA(4-) [cytosol] + diphosphate(3-) [cytosol]
   Genes: FGGLJMMG_01863 or FGGLJMMG_01958

129. fatty-acid-CoA thioesterase (hexadecenoate)
   H2O + palmitoleoyl-CoA(4-) → coenzyme A(4-) + hydron + palmitoleate  (cytosol)
   Genes: FGGLJMMG_00420

130. glucosamine-1-phosphate N-acetyltransferase, EC 2.3.1.157, 2.3.1.4
   acetyl-CoA(4-) + alpha-D-glucosamine 1-phosphate(1-) → N-acetyl-alpha-D-glucosamine 1-phosphate(2-) + coenzyme A(4-) + hydron  (cytosol)
   Genes: FGGLJMMG_04362

131. glutamine-fructose-6-phosphate transaminase, EC 2.6.1.16
   beta-D-fructofuranose 6-phosphate(2-) + L-glutamine → alpha-D-glucosamine 6-phosphate(1-) + L-glutamate(1-)  (cytosol)
   Genes: FGGLJMMG_04363

132. Ethanolamine ammonia-lyase, EC 4.3.1.7
   ethanolaminium(1+) → acetaldehyde + ammonium  (cytosol)
   Genes: FGGLJMMG_02896 and FGGLJMMG_02895

133. myo-inositol 1-phosphatase, EC 3.1.3.25
   H2O + 1D-myo-inositol 1-phosphate(2-) → myo-inositol + phosphate  (cytosol)
   Genes: FGGLJMMG_03000

134. undecaprenyl-diphosphatase
   H2O + ditrans,polycis-undecaprenyl diphosphate(3-) → hydron + phosphate + ditrans,polycis-undecaprenyl phosphate(2-)  (cytosol)
   Genes: FGGLJMMG_00893 or FGGLJMMG_01459 or FGGLJMMG_03537 or FGGLJMMG_03538

135. undecaprenyl-diphosphatase (periplasm)
   H2O + ditrans,polycis-undecaprenyl diphosphate(3-) → hydron + phosphate + ditrans,polycis-undecaprenyl phosphate(2-)  (periplasm)
   Genes: FGGLJMMG_01459 or FGGLJMMG_03537 or FGGLJMMG_00893

136. ?-D-xyloside xylohydrolase
   Isoprimeverose + H2O → D-glucopyranose + D-xylopyranose  (cytosol)
   Genes: FGGLJMMG_04976

137. UDPgalactopyranose mutase, EC 5.4.99.9
   UDP-alpha-D-galactose(2-) → UDP-alpha-D-galactofuranose(2-)  (cytosol)
   Genes: GAP

138. 5-keto-4-deoxyuronate isomerase
   5-dehydro-4-deoxy-D-glucuronate → 3-deoxy-D-glycero-hexo-2,5-diulosonate  (cytosol)
   Genes: GAP

Genes: FGGLJMMG_03664, FGGLJMMG_04362, FGGLJMMG_03677, FGGLJMMG_04088, FGGLJMMG_04299, FGGLJMMG_02245, FGGLJMMG_03346, FGGLJMMG_02424, FGGLJMMG_04295, FGGLJMMG_04297, FGGLJMMG_02422, FGGLJMMG_04296, FGGLJMMG_02423, FGGLJMMG_04083, FGGLJMMG_00121, FGGLJMMG_00124, FGGLJMMG_04294, FGGLJMMG_02421, FGGLJMMG_00119, FGGLJMMG_00125, FGGLJMMG_00122, FGGLJMMG_00120, FGGLJMMG_04363, FGGLJMMG_02896, FGGLJMMG_02895, FGGLJMMG_03000, FGGLJMMG_02433, FGGLJMMG_04293, FGGLJMMG_04298, FGGLJMMG_04289, FGGLJMMG_04301, FGGLJMMG_04291, FGGLJMMG_01958, FGGLJMMG_01863, FGGLJMMG_00893, FGGLJMMG_01459, FGGLJMMG_03537, FGGLJMMG_03538, FGGLJMMG_00420, FGGLJMMG_00393, FGGLJMMG_00126, FGGLJMMG_00986, FGGLJMMG_02764, FGGLJMMG_01473, FGGLJMMG_02246, FGGLJMMG_00206, FGGLJMMG_02244, FGGLJMMG_00349, FGGLJMMG_02913, FGGLJMMG_04976, GAP